A KEGG organism pathway
Organism: Streptococcus salivarius JIM8777 (Prokaryotes > Bacteria > Bacilli > Streptococcus)
Derived from the reference map by orthology, which does not show that the pathway is active here.
Only part of this genome's gene assignments is listed here.

## Genes
  16S_rRNA (SALIVA_r0001): 16S ribosomal RNA [K01977]
  16S_rRNA (SALIVA_r0004): 16S ribosomal RNA [K01977]
  16S_rRNA (SALIVA_r0007): 16S ribosomal RNA [K01977]
  16S_rRNA (SALIVA_r0010): 16S ribosomal RNA [K01977]
  16S_rRNA (SALIVA_r0013): 16S ribosomal RNA [K01977]
  16S_rRNA (SALIVA_r0018): 16S ribosomal RNA [K01977]
  23S_rRNA (SALIVA_r0002): 23S ribosomal RNA [K01980]
  23S_rRNA (SALIVA_r0005): 23S ribosomal RNA [K01980]
  23S_rRNA (SALIVA_r0008): 23S ribosomal RNA [K01980]
  23S_rRNA (SALIVA_r0011): 23S ribosomal RNA [K01980]
  23S_rRNA (SALIVA_r0014): 23S ribosomal RNA [K01980]
  23S_rRNA (SALIVA_r0017): 23S ribosomal RNA [K01980]
  5S_rRNA (SALIVA_r0003): 5S ribosomal RNA [K01985]
  5S_rRNA (SALIVA_r0006): 5S ribosomal RNA [K01985]
  5S_rRNA (SALIVA_r0009): 5S ribosomal RNA [K01985]
  5S_rRNA (SALIVA_r0012): 5S ribosomal RNA [K01985]
  5S_rRNA (SALIVA_r0015): 5S ribosomal RNA [K01985]
  5S_rRNA (SALIVA_r0016): 5S ribosomal RNA [K01985]
  rplA (SALIVA_1890): 50S ribosomal protein L1 [K02863]
  rplJ (SALIVA_0513): 50S ribosomal protein L10 [K02864]
  rplK (SALIVA_1891): 50S ribosomal protein L11 [K02867]
  rplM (SALIVA_0113): 50S ribosomal protein L13 [K02871]
  rplN (SALIVA_1978): 50S ribosomal protein L14 [K02874]
  rplO (SALIVA_1969): 50S ribosomal protein L15 [K02876]
  rplP (SALIVA_1981): 50S ribosomal protein L16 [K02878]
  rplQ (SALIVA_1961): 50S ribosomal protein L17 [K02879]
  rplR (SALIVA_1972): 50S ribosomal protein L18 [K02881]
  rplS (SALIVA_0906): 50S ribosomal protein L19 [K02884]
  rplB (SALIVA_1985): 50S ribosomal protein L2 [K02886]
  rplT (SALIVA_1016): 50S ribosomal protein L20 [K02887]
  rplU (SALIVA_0393): 50S ribosomal protein L21 [K02888]
  rplV (SALIVA_1983): 50S ribosomal protein L22 [K02890]
  rplW (SALIVA_1986): 50S ribosomal protein L23 [K02892]
  rplX (SALIVA_1977): 50S ribosomal protein L24 [K02895]
  rpmA (SALIVA_0394): 50S ribosomal protein L27 [K02899]
  rpmB (SALIVA_2005): 50S ribosomal protein L28 [K02902]
  rpmC (SALIVA_1980): 50S ribosomal protein L29 [K02904]
  rplC (SALIVA_1988): 50S ribosomal protein L3 [K02906]
  rpmD (SALIVA_1970): 50S ribosomal protein L30 [K02907]
  rpmE2 (SALIVA_1269): 50S ribosomal protein L31 type B [K02909]
  rpmF (SALIVA_2021): 50S ribosomal protein L32 [K02911]
  rpmGB (SALIVA_2022): 50S ribosomal protein L33 [K02913]
  SALIVA_1874: hypothetical protein [K02914]
  rpmI (SALIVA_1015): 50S ribosomal protein L35 [K02916]
  rpmJ (SALIVA_1965): 50S ribosomal protein L36 [K02919]
  rplD (SALIVA_1987): 50S ribosomal protein L4 [K02926]
  rplE (SALIVA_1976): 50S ribosomal protein L5 [K02931]
  rplF (SALIVA_1973): 50S ribosomal protein L6 [K02933]
  rplL (SALIVA_0514): 50S ribosomal protein L7\/L12 [K02935]
  rplI (SALIVA_2058): 50S ribosomal protein L9 [K02939]
  rpsA (SALIVA_0607): 30S ribosomal protein S1 [K02945]
  rpsJ (SALIVA_1989): 30S ribosomal protein S10 [K02946]
  rpsK (SALIVA_1963): 30S ribosomal protein S11 [K02948]
  rpsL (SALIVA_1855): 30S ribosomal protein S12 [K02950]
  rpsM (SALIVA_1964): 30S ribosomal protein S13 [K02952]
  rpsZ (SALIVA_1975): 30S ribosomal protein S14 type Z [K02954]
  rpsO (SALIVA_0168): 30S ribosomal protein S15 [K02956]
  rpsP (SALIVA_1595): 30S ribosomal protein S16 [K02959]
  rpsQ (SALIVA_1979): 30S ribosomal protein S17 [K02961]
  rpsR (SALIVA_1822): 30S ribosomal protein S18 [K02963]
  rpsS (SALIVA_1984): 30S ribosomal protein S19 [K02965]
  rpsB (SALIVA_0094): 30S ribosomal protein S2 [K02967]
  rpsT (SALIVA_1238): 30S ribosomal protein S20 [K02968]
  rpsU (SALIVA_1545): 30S ribosomal protein S21 [K02970]
  rpsC (SALIVA_1982): 30S ribosomal protein S3 [K02982]
  rpsD (SALIVA_2055): 30S ribosomal protein S4 [K02986]
  rpsE (SALIVA_1971): 30S ribosomal protein S5 [K02988]
  rpsF (SALIVA_1824): 30S ribosomal protein S6 [K02990]
  rpsG (SALIVA_1854): 30S ribosomal protein S7 [K02992]
  rpsH (SALIVA_1974): 30S ribosomal protein S8 [K02994]
  rpsI (SALIVA_0114): 30S ribosomal protein S9 [K02996]

Name of this pathway: Ribosome - Streptococcus salivarius JIM8777
KEGG pathway stj03010
Class: Genetic Information Processing > Translation
